Cardiolipin Biosynthesis CL(11:0/a-13:0/14:0/15:0) (SMP0185666)

Organism: Homo sapiens
Category: Metabolite Pathway / Metabolic

Summary:
Cardiolipin (CL) is an important component of the inner mitochondrial membrane where it constitutes about 20% of the total lipid composition. It is essential for the optimal function of numerous enzymes that are involved in mitochondrial energy metabolism (Wikipedia). Cardiolipin biosynthesis occurs mainly in the mitochondria, but there also exists an alternative synthesis route for CDP-diacylglycerol that takes place in the endoplasmic reticulum. This second route may supplement this pathway. All membrane-localized enzymes are coloured dark green in the image. First, dihydroxyacetone phosphate (or glycerone phosphate) from glycolysis is used by the cytosolic enzyme glycerol-3-phosphate dehydrogenase [NAD(+)] to synthesize sn-glycerol 3-phosphate. Second, the mitochondrial outer membrane enzyme glycerol-3-phosphate acyltransferase esterifies an acyl-group to the sn-1 position of sn-glycerol 3-phosphate to form 1-acyl-sn-glycerol 3-phosphate (lysophosphatidic acid or LPA). Third, the enzyme 1-acyl-sn-glycerol-3-phosphate acyltransferase converts LPA into phosphatidic acid (PA or 1,2-diacyl-sn-glycerol 3-phosphate) by esterifying an acyl-group to the sn-2 position of the glycerol backbone. PA is then transferred to the inner mitochondrial membrane to continue cardiolipin synthesis. Fourth, magnesium-dependent phosphatidate cytidylyltransferase catalyzes the conversion of PA into CDP-diacylglycerol. Fifth, CDP-diacylglycerol--glycerol-3-phosphate 3-phosphatidyltransferase synthesizes phosphatidylglycerophosphate (PGP). Sixth, phosphatidylglycerophosphatase and protein-tyrosine phosphatase dephosphorylates PGP to form phosphatidylglycerol (PG). Last, cardiolipin synthase catalyzes the synthesis of cardiolipin by transferring a phosphatidyl group from a second CDP-diacylglycerol to PG. It requires a divalent metal cation cofactor.

Reactions among these elements:
1. Dihydroxyacetone phosphate + NADH => Glycerol 3-phosphate + NAD; catalysed by Glycerol-3-phosphate dehydrogenase [NAD(+)], cytoplasmic (GPD1)

Proteins:
Glycerol-3-phosphate dehydrogenase [NAD(+)], cytoplasmic (GPD1, P21695); 1-Acyl-sn-glycerol-3-phosphate acyltransferase epsilon (AGPAT5, Q9NUQ2); Phosphatidate cytidylyltransferase 2 (CDS2, O95674); CDP-diacylglycerol--glycerol-3-phosphate 3-phosphatidyltransferase, mitochondrial (PGS1, Q32NB8); Phosphatidylglycerophosphatase and protein-tyrosine phosphatase 1 (PTPMT1, Q8WUK0); Cardiolipin synthase (CRLS1, Q9UJA2); Glycerol-3-phosphate acyltransferase

Genes in the diagram:
GPAM

Metabolites:
Anteisotridecanoyl-CoA; CDP-DG(14:0/15:0); Coenzyme A; Cytidine monophosphate; Cytidine triphosphate; Dihydroxyacetone phosphate; Glycerol 3-phosphate; Hydrogen Ion; NAD; NADH; PG(16:0/16:0); Phosphate; Pyrophosphate; Undecanoyl-CoA; Water

References:
PMID 16678169, PMID 21173190, PMID 22409430, PMID 18238778, PMID 24549054, PMID 7772607, PMID 14702039, PMID 17974005